3-hydroxypropanoate cycle in an organism or community that the file does not name
Subsystem of filtered-Reactions.tbl (DriesClose/Validation-PaRMMoSaHN), a genome-scale metabolic model of an organism or community that the file does not name. It holds 5 reactions and 6 genes.

reaction | equation | compartment | EC | gene rule | PMID
Propanoyl-CoA:carbon-dioxide ligase (ADP-forming) | ATP + H2CO3 + Propionyl-CoA => H+ + ADP + Phosphate + D-methylmalonyl-CoA | cytosol | 6.4.1.3 | KMAKEL_21545 | -
Acetyl-CoA carbon-dioxide ligase | Acetyl-CoA + carboxybiotin => Malonyl-CoA + BIOT | cytosol | 2.1.3.15 | KMAKEL_15500 or KMAKEL_19625 | -
butanoyl-CoA:carbon-dioxide ligase (ADP-forming) | 4 H+ + ATP + H2CO3 + Butyryl-CoA => ADP + Phosphate + Ethylmalonyl-CoA | cytosol | 6.4.1.3 | KMAKEL_21545 | -
biotin-carboxyl-carrier-protein:carbon-dioxide ligase (ADP-forming) | ATP + H2CO3 + Holo-[carboxylase] => H+ + ADP + Phosphate + Carboxybiotin-carboxyl-carrier protein | cytosol | 6.3.4.14 | KMAKEL_01430 or KMAKEL_15495 or KMAKEL_19630 | -
Acetyl-CoA:carbon-dioxide ligase (ADP-forming) | Acetyl-CoA + Carboxybiotin-carboxyl-carrier protein => Malonyl-CoA + Holo-[carboxylase] | cytosol | 2.1.3.15 | KMAKEL_15500 or KMAKEL_19625 | -